Reactions with no subsystem in an organism or community that the file does not name
Subsystem of SRR9274842.asm1 (Gibbons-Lab/2021_microbiome_course_data), a genome-scale metabolic model of an organism or community that the file does not name. It holds 46 reactions and 34 genes.

reaction | equation | compartment | EC | gene rule | PMID
AALDH: Aryl alcohol dehydrogenase | NADH + Phenylacetaldehyde <-> NAD+ + Phenylethyl alcohol | cytosol | - | k141_458_12 | -
ADSELR: Phosphoadenylyl selenate reductase  thioredoxin | 3'-Phosphoadenylylselenate + Reduced thioredoxin -> 2 H+ + Adenosine 3',5'-bisphosphate + Selenite + Oxidized thioredoxin | cytosol | - | k141_345_88 or k141_364_205 or k141_553_41 | -
AHMMPS2: Phosphomethylpyrimidine synthase | 5-amino-1-(5-phospho-D-ribosyl)imidazole + S-Adenosyl-L-methionine -> 4-Amino-2-methyl-5-phosphomethylpyrimidine + Carbon monoxide + 5'-Deoxyadenosine + Formate + H+ + L-Methionine | cytosol | - | k141_48_25 | -
AHMMPDPT: 4-amino-5-hydroxymethyl-2-methylpyrimidine 5-phosphotransferase (ATP) | 4-Amino-2-methyl-5-phosphomethylpyrimidine + ATP -> 2-Methyl-4-amino-5-hydroxymethylpyrimidine diphosphate + ADP + H+ | cytosol | - | - | -
Growth: Biomass reaction | 0.000223 10-Formyltetrahydrofolate + 0.513689 L-Alanine + 0.000223 S-Adenosyl-L-methionine + 0.295792 L-Arginine + 0.241055 L-Asparagine + 0.241055 L-Aspartate + 54.1248 ATP + 0.005205 Calcium + 0.005205 Chloride + 0.000576 CoA + 0.0001 Co2+ + 0.133508 CTP + 0.000709 Copper + 0.09158 L-Cysteine + 0.026166 DATP + 0.027017 DCTP + 0.027017 DGTP + 0.026166 DTTP + 0.000223 FAD + 0.006715 Fe2+ + 0.007808 Iron (Fe3+) + 0.26316 L-Glutamine + 0.26316 L-Glutamate + 0.612638 Glycine + 0.215096 GTP + 48.6015 H2O + 0.094738 L-Histidine + 0.290529 L-Isoleucine + 0.195193 Potassium + 0.450531 L-Leucine + 0.343161 L-Lysine + 0.153686 L-Methionine + 0.008675 Magnesium + 0.000223 5,10-Methylenetetrahydrofolate + 0.000691 Manganese + 0.0001 Menaquinol 8 + 0.001831 NAD+ + 0.000447 NADP+ + 0.185265 L-Phenylalanine + 0.221055 L-Proline + 0.000223 Pyridoxal 5'-phosphate + 0.000223 Riboflavin C17H20N4O6 + 0.215792 L-Serine + 0.004338 Sulfate + 0.000223 5,6,7,8-Tetrahydrofolate + 0.000223 Thiamine diphosphate + 0.253687 L-Threonine + 0.056843 L-Tryptophan + 0.137896 L-Tyrosine + 0.1 Undecaprenyl-diphospho-N-acetylmuramoyl-(N-acetylglucosamine)-L-ala-D-glu-meso-2,6-diaminopimeloyl-D-ala-D-ala + 0.144104 UTP + 0.423162 L-Valine + 0.000341 Zinc -> 53.95 ADP + 53.95 H+ + 53.9457 Phosphate + 0.773903 Diphosphate | cytosol | - | - | -
ALCDpp: Alcohol dehydrogenase  forward rxn  ethanol   acetaldehyde | Ethanol + Pyrroloquinoline-quinone -> Acetaldehyde + Reduced pyrroloquinoline-quinone | periplasm | - | k141_38_44 | -
ANSN: Anthranilate synthase (NH3) | Chorismate + Ammonia -> Anthranilate + H2O + Pyruvate | cytosol | - | k141_36_32 and k141_36_33 | -
ACLSa_1: Pyruvate acetaldehydetransferase (decarboxylating) | 2 H+ + Pyruvate + Thiamine diphosphate -> 2-(alpha-Hydroxyethyl)thiamine diphosphate + CO2 | cytosol | - | k141_550_94 | -
ACHBS2: 2-aceto-2-hydroxybutanoate synthase | 2-(alpha-Hydroxyethyl)thiamine diphosphate + 2-Oxobutanoate -> (S)-2-Aceto-2-hydroxybutanoate + H+ + Thiamine diphosphate | cytosol | - | k141_550_94 | -
ACLSb_1: Acetolactate synthase | 2-(alpha-Hydroxyethyl)thiamine diphosphate + Pyruvate -> (S)-2-Acetolactate + H+ + Thiamine diphosphate | cytosol | - | k141_550_94 | -
ALAD_L2: L-alanine dehydrogenase | 2 H+ + NADH + Ammonia + Pyruvate -> L-Alanine + H2O + NAD+ | cytosol | - | k141_332_35 | -
ASPO5_2: L-aspartate oxidase (deaminating; oxaloacetate) | L-Aspartate + H2O + O2 -> Hydrogen peroxide + H+ + Ammonia + Oxaloacetate | cytosol | - | k141_105_232 | -
CTPS1_2: CTP synthase (NH3) | ATP + Ammonia + UTP -> ADP + CTP + H+ + Phosphate | cytosol | - | k141_299_22 | -
DHPPDA_2: Diaminohydroxyphosphoribosylaminopyrimidine deaminase | 2 5 Diamino 6 hydroxy 4 5 phosphoribosylamino pyrimidine + H2O -> 5-Amino-6-(5'-phosphoribosylamino)uracil + Ammonia | cytosol | - | k141_105_12 | -
FGFT | N2-Formyl-N1-(5-phospho-D-ribosyl)glycinamide + 2 H+ + 5,6,7,8-Tetrahydrofolate -> N1-(5-Phospho-D-ribosyl)glycinamide + H2O + 5,10-Methenyltetrahydrofolate | cytosol | - | k141_150_43 | -
FLDR: Flavodoxin reductase (NADPH) | Flavodoxin (oxidized) - obsolete + H+ + NADPH -> Flavodoxin (reduced) - obsolete + NADP+ | cytosol | 1.19.1.1 | k141_465_15 | -
GALM: Aldose 1 epimerase | D-Galactose <-> Alpha D galactose | cytosol | - | k141_320_129 | -
GALK2: Galactokinase | Alpha D galactose + ATP -> ADP + Alpha-D-Galactose 1-phosphate + H+ | cytosol | - | k141_320_127 | -
GLNS_1: Glutamine synthetase | ATP + L-Glutamate + Ammonia -> ADP + L-Glutamine + Phosphate | cytosol | - | k141_48_32 or k141_503_57 | -
GLUTRS_2: Glutamyl tRNA synthetase | ATP + L-Glutamate + TRNA (Glu) -> AMP + L-Glutamyl-tRNA(Glu) + Diphosphate | cytosol | - | k141_359_11 | -
GRXR: Glutaredoxin reductase | Glutaredoxin (oxidized) + 2 Reduced glutathione -> Glutaredoxin (reduced) + Oxidized glutathione | cytosol | 1.8.4.2 | - | -
HISTDa_1: Histidinol dehydrogenase | L-Histidinol + NAD+ -> 2 H+ + L-Histidinal + NADH | cytosol | - | k141_553_48 | -
HISTDb_1: Histidinal dehydrogenase | H2O + L-Histidinal + NAD+ -> H+ + L-Histidine + NADH | cytosol | - | k141_553_48 | -
MECDPDH3_syn: 2C-methyl-D-erythritol 2,4 cyclodiphosphate dehydratase (FRDX) | 2-C-methyl-D-erythritol 2,4-cyclodiphosphate + 2 Reduced ferredoxin + H+ -> 2 Oxidized ferredoxin + 1-hydroxy-2-methyl-2-(E)-butenyl 4-diphosphate + H2O | cytosol | - | k141_452_53 | -
NADHPO: NADH peroxidase | Hydrogen peroxide + H+ + NADH -> 2 H2O + NAD+ | cytosol | 1.11.1.1 | k141_300_97 or (k141_464_63 and k141_464_64) | -
NOX: NADH oxidase | H+ + NADH + O2 -> Hydrogen peroxide + NAD+ | cytosol | 1.6.3.1, 1.6.3.3 | k141_300_97 | -
NPHSa: Naphthoate synthase a | H+ + O-Succinylbenzoyl-CoA -> 1,4-Dihydroxy-2-naphthoyl-CoA + H2O | cytosol | - | k141_300_102 | -
NPHSb: Naphthoate synthase b | 1,4-Dihydroxy-2-naphthoyl-CoA + H2O -> CoA + 1,4-Dihydroxy-2-naphthoate + H+ | cytosol | - | - | -
PDX5PSa: Pyrodoxine-5-phosphate synthase a | NAD+ + O-Phospho-4-hydroxy-L-threonine -> 2-Amino-3-oxo-4-phosphonooxybutyrate + H+ + NADH | cytosol | - | k141_273_16 | -
PDX5PSb: Pyrodoxine-5-phosphate synthase b | 2-Amino-3-oxo-4-phosphonooxybutyrate + H+ -> 3-Amino-2-oxopropyl phosphate + CO2 | cytosol | - | - | -
PDX5PSc: Pyrodoxine-5-phosphate synthase c | 3-Amino-2-oxopropyl phosphate + 1-deoxy-D-xylulose 5-phosphate <-> 2 H2O + H+ + Pyridoxine 5'-phosphate + Phosphate | cytosol | - | k141_362_20 | -
PREN: Prenyl transferase | Farnesyl diphosphate + 4 Isopentenyl diphosphate -> All-trans-Heptaprenyl diphosphate + 4 Diphosphate | cytosol | - | k141_181_30 | -
THRD_L_1: L-threonine deaminase | L-Threonine -> 2-Oxobutanoate + H+ + Ammonia | cytosol | - | k141_446_48 | -
TRPS3_1: Tryptophan synthase | C'-(3-Indolyl)-glycerol 3-phosphate -> Glyceraldehyde 3-phosphate + Indole | cytosol | - | k141_36_28 and k141_36_34 | -
TRPS2_1: Tryptophan synthase | Indole + L-Serine <-> H2O + L-Tryptophan | cytosol | - | k141_36_28 and k141_36_34 | -
araphe3: Aromatic amino acid aminotransferase phenylalanine | Indolepyruvate + L-Phenylalanine <-> Phenylpyruvate + L-Tryptophan | cytosol | - | k141_294_21 | -
araphe1: Aromatic amino acid aminotransferase phenylalanine | 4-Methyl-2-oxopentanoate + L-Phenylalanine <-> L-Leucine + Phenylpyruvate | cytosol | - | k141_294_21 | -
aratry1: Aromatic amino acid aminotransferase tryptophan | 4-Methyl-2-oxopentanoate + L-Tryptophan <-> Indolepyruvate + L-Leucine | cytosol | - | k141_294_21 | -
aratry2: Aromatic amino acid aminotransferase tryptophan | (S)-3-Methyl-2-oxopentanoate + L-Tryptophan <-> L-Isoleucine + Indolepyruvate | cytosol | - | k141_294_21 | -
araphe2: Aromatic amino acid aminotransferase phenylalanine | (S)-3-Methyl-2-oxopentanoate + L-Phenylalanine <-> L-Isoleucine + Phenylpyruvate | cytosol | - | k141_294_21 | -
aratyr2: Aromatic amino acid aminotransferase tyrosine | (S)-3-Methyl-2-oxopentanoate + L-Tyrosine <-> 3-(4-Hydroxyphenyl)pyruvate + L-Isoleucine | cytosol | - | k141_294_21 | -
aratyr1: Aromatic amino acid aminotransferase tyrosine | 4-Methyl-2-oxopentanoate + L-Tyrosine <-> 3-(4-Hydroxyphenyl)pyruvate + L-Leucine | cytosol | - | k141_294_21 | -
aratyr3: Aromatic amino acid aminotransferase tyrosine | Phenylpyruvate + L-Tyrosine <-> 3-(4-Hydroxyphenyl)pyruvate + L-Phenylalanine | cytosol | - | k141_294_21 | -
aratyr4: Aromatic amino acid aminotransferase tyrosine | Indolepyruvate + L-Tyrosine <-> 3-(4-Hydroxyphenyl)pyruvate + L-Tryptophan | cytosol | - | k141_294_21 | -
GOR1: Glycine oxidoreductase (NADH) | Glyoxylate + 2 H+ + NADH + Ammonia -> Glycine + H2O + NAD+ | cytosol | - | k141_332_35 | -
GOX: Glycine oxidase | Glycine + H2O + O2 -> Glyoxylate + Hydrogen peroxide + H+ + Ammonia | cytosol | - | k141_48_26 | -